1598.1606 (emmamglass/ProbioticsAndWomensHealth): One carbon pool by folate
Organism: Limosilactobacillus reuteri
12 reactions and 11 genes.
The model file names no subsystems; reactions are grouped by the subsystem or pathway that their identifiers have in BiGG, VMH, KEGG or MetaCyc, so a group may be only a fragment of its pathway.
Identifiers like lre:Lreu_1209 are KEGG genes, often of other species, which seem to stand in for this genome's matching genes.

reaction | equation | compartment | EC | gene rule | PMID
rxn32228_c: 5-Formyltetrahydrofolate Cyclo-Ligase | 5-Formyltetrahydrofolate + ATP => ADP + Phosphate + 5-10-Methenyltetrahydrofolate | cytosol | 6.3.3.2 | lre:Lreu_1209 or rum:CK1_06990 or lpil:LIP_0154 | -
rxn35246_c: Methenyltetrahydrofolate Cyclohydrolase | 10-Formyltetrahydrofolate + H+ <=> 5-10-Methenyltetrahydrofolate + H2O | cytosol | 3.5.4.9 | lrt:LRI_0788 | -
rxn32777_c: Methylenetetrahydrofolate Dehydrogenase (Nadp+) | NADPH + 5-10-Methenyltetrahydrofolate <=> 5-10-Methylenetetrahydrofolate + NADP | cytosol | 1.5.1.5 | lrt:LRI_0788 | -
rxn35343_c: N2-Formyl-N1-(5-phospho-D-ribosyl)glycinamide formyltransferase | 2 H+ + Tetrahydrofolate + N-Formyl-GAR <=> H2O + 5-10-Methenyltetrahydrofolate + GAR | cytosol | 2.1.2.2 | lrt:LRI_1814 | -
rxn30128_c: 10-Formyltetrahydrofolate:L-methionyl-tRNA N-formyltransferase | L-Methionyl-tRNA + 10-Formyltetrahydrofolate <=> N-Formylmethionyl-tRNA + H+ + Tetrahydrofolate | cytosol | 2.1.2.9 | eat:EAT1b_2867 or tmr:Tmar_0918 or lrr:N134_06575 or srb:P148_SR1C001G0826 | -
rxn12649_c: 5,6,7,8-Tetrahydrofolate:Nadp+ Oxidoreductase | Folate + 2 NADPH + 2 H+ <=> 2 NADP + Tetrahydrofolate | cytosol | 1.5.1.3 | lru:HMPREF0538_22027 | -
rxn30104_c: 5,6,7,8-tetrahydrofolate:NADP+ oxidoreductase | NADP + Tetrahydrofolate <=> NADPH + H+ + Dihydrofolate | cytosol | 1.5.1.3 | lru:HMPREF0538_22027 | -
rxn01601_c: Dihydrofolate:NAD+ oxidoreductase | NAD + Dihydrofolate <=> NADH + H+ + Folate | cytosol | 1.5.1.3 | lru:HMPREF0538_22027 | -
rxn14120_c: 5,6,7,8-Tetrahydrofolate:NAD+ oxidoreductase | 2 NAD + Tetrahydrofolate <=> 2 NADH + 2 H+ + Folate | cytosol | 1.5.1.3 | lru:HMPREF0538_22027 | -
rxn01602_c: Dihydrofolate:NADP+ oxidoreductase | NADP + Dihydrofolate <=> NADPH + H+ + Folate | cytosol | 1.5.1.3 | lru:HMPREF0538_22027 | -
rxn32434_c: 5,6,7,8-Tetrahydrofolate:NAD+ oxidoreductase | NADH + H+ + Dihydrofolate <=> NAD + Tetrahydrofolate | cytosol | 1.5.1.3 | lru:HMPREF0538_22027 | -
rxn31923_c: Formate--Tetrahydrofolate Ligase | ATP + Formate + Tetrahydrofolate <=> ADP + Phosphate + 10-Formyltetrahydrofolate | cytosol | 6.3.4.3 | lrr:N134_00675 | -